Fatty acid elongation in Pseudoalteromonas translucida KMM 520
Subsystem of KBase model GCF_001465295.1, a genome-scale metabolic model of Pseudoalteromonas translucida KMM 520. It holds 18 reactions and 10 genes.
The model file names no subsystems; reactions are grouped by the subsystem or pathway that their identifiers have in BiGG, VMH, KEGG or MetaCyc, so a group may be only a fragment of its pathway.

- NAD + (S)-3-Hydroxyhexadecanoyl-CoA <=> NADH + H+ + 3-Oxopalmitoyl-CoA in the cytosol. (S)-3-Hydroxyhexadecanoyl-CoA:NAD+ oxidoreductase (EC 1.1.1.211, 1.1.1.35), encoded by PTRA_RS07935 and PTRA_RS00055 and PTRA_RS04875 and PTRA_RS07930.
- Acetyl-CoA + Myristoyl-CoA <=> CoA + 3-Oxopalmitoyl-CoA in the cytosol. myristoyl-CoA:acetylCoA C-myristoyltransferase (EC 2.3.1.155, 2.3.1.16), encoded by PTRA_RS07915 or (PTRA_RS11255 and PTRA_RS04595 and PTRA_RS00050 and PTRA_RS04870).
- Acetyl-CoA + Hexanoyl-CoA <=> CoA + 3-Oxooctanoyl-CoA in the cytosol. Hexanoyl-CoA:acetyl-CoA C-acyltransferase (EC 2.3.1.16), encoded by PTRA_RS07915 or (PTRA_RS11255 and PTRA_RS04595 and PTRA_RS00050 and PTRA_RS04870).
- NAD + (S)-Hydroxyoctanoyl-CoA <=> NADH + H+ + 3-Oxooctanoyl-CoA in the cytosol. (S)-Hydroxyoctanoyl-CoA:NAD+ oxidoreductase (EC 1.1.1.211, 1.1.1.35), encoded by PTRA_RS07935 and PTRA_RS00055 and PTRA_RS04875 and PTRA_RS07930.
- (S)-Hydroxydecanoyl-CoA <=> H2O + (2E)-Decenoyl-CoA in the cytosol. (S)-Hydroxydecanoyl-CoA hydro-lyase (EC 4.2.1.17, 4.2.1.74), encoded by PTRA_RS00055 and PTRA_RS04875.
- (S)-3-Hydroxydodecanoyl-CoA <=> H2O + (2E)-Dodecenoyl-CoA in the cytosol. (S)-3-Hydroxydodecanoyl-CoA hydro-lyase (EC 4.2.1.17, 4.2.1.74), encoded by PTRA_RS00055 and PTRA_RS04875.
- NAD + (S)-3-Hydroxytetradecanoyl-CoA <=> NADH + H+ + 3-Oxotetradecanoyl-CoA in the cytosol. (S)-3-Hydroxytetradecanoyl-CoA:NAD+ oxidoreductase (EC 1.1.1.211, 1.1.1.35), encoded by PTRA_RS07935 and PTRA_RS00055 and PTRA_RS04875 and PTRA_RS07930.
- Acetyl-CoA + Lauroyl-CoA <=> CoA + 3-Oxotetradecanoyl-CoA in the cytosol. Lauroyl-CoA:acetyl-CoA C-acyltransferase (EC 2.3.1.16), encoded by PTRA_RS07915 or (PTRA_RS11255 and PTRA_RS04595 and PTRA_RS00050 and PTRA_RS04870).
- (S)-3-Hydroxyhexadecanoyl-CoA <=> H2O + (2E)-Hexadecenoyl-CoA in the cytosol. (S)-3-Hydroxyhexadecanoyl-CoA hydro-lyase (EC 4.2.1.17, 4.2.1.74), encoded by PTRA_RS00055 and PTRA_RS04875.
- NAD + (S)-Hydroxydecanoyl-CoA <=> NADH + H+ + 3-Oxodecanoyl-CoA in the cytosol. (S)-Hydroxydecanoyl-CoA:NAD+ oxidoreductase (EC 1.1.1.211, 1.1.1.35), encoded by PTRA_RS00055 and PTRA_RS04875 and PTRA_RS07935 and PTRA_RS07930.
- Acetyl-CoA + Octanoyl-CoA <=> CoA + 3-Oxodecanoyl-CoA in the cytosol. Octanoyl-CoA:acetyl-CoA C-acyltransferase (EC 2.3.1.16), encoded by PTRA_RS07915 or (PTRA_RS11255 and PTRA_RS04595 and PTRA_RS00050 and PTRA_RS04870).
- (S)-Hydroxyoctanoyl-CoA <=> H2O + (2E)-Octenoyl-CoA in the cytosol. (S)-Hydroxyoctanoyl-CoA hydro-lyase (EC 4.2.1.17, 4.2.1.74), encoded by PTRA_RS00055 and PTRA_RS04875.
- Acetyl-CoA + Decanoyl-CoA <=> CoA + 3-Oxododecanoyl-CoA in the cytosol. Decanoyl-CoA:acetyl-CoA C-acyltransferase (EC 2.3.1.16), encoded by PTRA_RS07915 or (PTRA_RS11255 and PTRA_RS04595 and PTRA_RS00050 and PTRA_RS04870).
- NAD + (S)-3-Hydroxydodecanoyl-CoA <=> NADH + H+ + 3-Oxododecanoyl-CoA in the cytosol. (S)-3-Hydroxydodecanoyl-CoA:NAD+ oxidoreductase (EC 1.1.1.211, 1.1.1.35), encoded by PTRA_RS00055 and PTRA_RS04875 and PTRA_RS07935 and PTRA_RS07930.
- NAD + (S)-Hydroxyhexanoyl-CoA <=> NADH + H+ + 3-Oxohexanoyl-CoA in the cytosol. (S)-Hydroxyhexanoyl-CoA:NAD+ oxidoreductase (EC 1.1.1.211, 1.1.1.35), encoded by PTRA_RS00055 and PTRA_RS04875 and PTRA_RS07935 and PTRA_RS07930.
- Acetyl-CoA + Butyryl-CoA <=> CoA + 3-Oxohexanoyl-CoA in the cytosol. butanoyl-CoA:acetyl-CoA C-butanoyltransferase (EC 2.3.1.16, 2.3.1.9), encoded by PTRA_RS07915 or (PTRA_RS11255 and PTRA_RS04595 and PTRA_RS00050 and PTRA_RS04870) or (PTRA_RS04595 and PTRA_RS11255 and PTRA_RS04545 and PTRA_RS00050 and PTRA_RS04870).
- (S)-3-Hydroxytetradecanoyl-CoA <=> H2O + (2E)-Tetradecenoyl-CoA in the cytosol. (S)-3-Hydroxytetradecanoyl-CoA hydro-lyase (EC 4.2.1.17, 4.2.1.74), encoded by PTRA_RS00055 and PTRA_RS04875.
- (S)-Hydroxyhexanoyl-CoA => H2O + (2E)-Hexenoyl-CoA in the cytosol. (S)-Hydroxyhexanoyl-CoA hydro-lyase (EC 4.2.1.-, 4.2.1.17, 4.2.1.74), no gene assigned.